One subsystem of Lactobacillus plantarum strain RI-408 (Tjmoutinho/Lactobacillus), a genome-scale metabolic model of Lactiplantibacillus plantarum: 18 reactions and 5 genes.
The model file names no subsystems; reactions are grouped by the subsystem or pathway that their identifiers have in BiGG, VMH, KEGG or MetaCyc, so a group may be only a fragment of its pathway.

reaction | equation | compartment | EC | gene rule | PMID
Dodecanoyl-[acyl-carrier protein]:malonyl-CoA C-acyltransferase(decarboxylating, oxoacyl- and enoyl-reducing) | NADH + 2 H+ + (2E)-Dodecenoyl-[acp] => NAD + Dodecanoyl-ACP | cytosol | 1.3.1.9, 2.3.1.86 | 1590_._366_._peg_._999 | -
dodecanoyl-[acyl-carrier-protein]:malonyl-[acyl-carrier-protein] C-acyltransferase (decarboxylating) | Dodecanoyl-ACP + Malonyl-acyl-carrierprotein- => CO2 + 3-oxotetradecanoyl-acp + ACP | cytosol | 2.3.1.179, 2.3.1.180, 2.3.1.41 | (1590_._366_._peg_._1009 or 1590_._366_._peg_._2895) and 1590_._366_._peg_._1005 | -
[Acyl-carrier-protein] acetyltransferase | CoA + H+ + hexadecanoyl-acp <=> Palmitoyl-CoA + ACP | cytosol | - | 1590_._366_._peg_._1007 | -
Malonyl-CoA:[acyl-carrier-protein] S-malonyltransferase | H+ + Malonyl-CoA + ACP <=> CoA + Malonyl-acyl-carrierprotein- | cytosol | 2.3.1.39, 2.3.1.85, 2.3.1.86 | 1590_._366_._peg_._1007 | -
butyryl-[acyl-carrier protein]:malonyl-[acyl-carrier-protein] C-acyltransferase (decarboxylating) | Butyryl-ACP + Malonyl-acyl-carrierprotein- => CO2 + 3-Oxohexanoyl-[acp] + ACP | cytosol | 2.3.1.179, 2.3.1.180, 2.3.1.41 | (1590_._366_._peg_._1009 or 1590_._366_._peg_._2895) and 1590_._366_._peg_._1005 | -
acetyl-CoA:[acyl-carrier-protein] S-acetyltransferase | Acetyl-CoA + ACP <=> CoA + Acetyl-ACP | cytosol | 2.3.1.179, 2.3.1.180, 2.3.1.38 | (1590_._366_._peg_._1009 or 1590_._366_._peg_._2895) and 1590_._366_._peg_._1005 | -
Acyl-[acyl-carrier-protein]:malonyl-[acyl-carrier-protein] C-acyltransferase (decarboxylating) | Malonyl-acyl-carrierprotein- + Acetyl-ACP => CO2 + Acetoacetyl-ACP + ACP | cytosol | 2.3.1.179, 2.3.1.180, 2.3.1.41 | (1590_._366_._peg_._1009 or 1590_._366_._peg_._2895) and 1590_._366_._peg_._1005 | -
hexanoyl-[acyl-carrier protein]:malonyl-[acyl-carrier-protein] C-acyltransferase (decarboxylating) | H+ + Hexanoyl-ACP + Malonyl-acyl-carrierprotein- => CO2 + 3-oxooctanoyl-acp + ACP | cytosol | 2.3.1.179, 2.3.1.180, 2.3.1.41 | (1590_._366_._peg_._1009 or 1590_._366_._peg_._2895) and 1590_._366_._peg_._1005 | -
Decanoyl-[acyl-carrier protein]:malonyl-[acyl-carrier-protein] C-acyltransferase (decarboxylating) | Decanoyl-ACP + Malonyl-acyl-carrierprotein- => CO2 + 3-oxododecanoyl-acp + ACP | cytosol | 2.3.1.179, 2.3.1.180, 2.3.1.41 | (1590_._366_._peg_._1009 or 1590_._366_._peg_._2895) and 1590_._366_._peg_._1005 | -
Tetradecanoyl-[acyl-carrier protein]:malonyl-[acyl-carrier-protein] C-acyltransferase (decarboxylating) | Myristoyl-ACP + Malonyl-acyl-carrierprotein- => CO2 + 3-oxohexadecanoyl-acp + ACP | cytosol | 2.3.1.179, 2.3.1.180, 2.3.1.41 | (1590_._366_._peg_._1009 or 1590_._366_._peg_._2895) and 1590_._366_._peg_._1005 | -
Octanoyl-[acyl-carrier protein]:malonyl-[acyl-carrier-protein] C-acyltransferase (decarboxylating) | Octanoyl-ACP + Malonyl-acyl-carrierprotein- => CO2 + 3-oxodecanoyl-acp + ACP | cytosol | 2.3.1.179, 2.3.1.180, 2.3.1.41 | (1590_._366_._peg_._1009 or 1590_._366_._peg_._2895) and 1590_._366_._peg_._1005 | -
Decanoyl-[acyl-carrier protein]:malonyl-CoA C-acyltransferase(decarboxylating, oxoacyl- and enoyl-reducing) | NADH + 2 H+ + (2E)-Decenoyl-[acp] => NAD + Decanoyl-ACP | cytosol | 1.3.1.9, 2.3.1.86 | 1590_._366_._peg_._999 | -
Butyryl-[acyl-carrier protein]:malonyl-CoA C-acyltransferase(decarboxylating, oxoacyl- and enoyl-reducing) | NADH + 2 H+ + But-2-enoyl-[acyl-carrier protein] => NAD + Butyryl-ACP | cytosol | 1.3.1.9, 2.3.1.86 | 1590_._366_._peg_._999 | -
rxn07579 | NADH + H+ + (2E)-Octadecenoyl-[acp] <=> NAD + Stearoyl-[acyl-carrier protein] | cytosol | 1.3.1.-, 1.3.1.9 | 1590_._366_._peg_._999 | -
Octanoyl-[acyl-carrier protein]:malonyl-CoA C-acyltransferase(decarboxylating, oxoacyl- and enoyl-reducing) | NADH + H+ + (2E)-Octenoyl-[acp] => NAD + Octanoyl-ACP | cytosol | 1.3.1.9, 2.3.1.86 | 1590_._366_._peg_._999 | -
Hexadecanoyl-[acyl-carrier protein]:malonyl-CoA C-acyltransferase(decarboxylating, oxoacyl- and enoyl-reducing) | NADH + H+ + (2E)-Hexadecenoyl-[acp] => NAD + hexadecanoyl-acp | cytosol | 1.3.1.9, 2.3.1.86 | 1590_._366_._peg_._999 | -
Tetradecanoyl-[acyl-carrier protein]:malonyl-CoA C-acyltransferase(decarboxylating, oxoacyl- and enoyl-reducing) | NADH + 2 H+ + (2E)-Tetradecenoyl-[acp] => NAD + Myristoyl-ACP | cytosol | 1.3.1.9, 2.3.1.86 | 1590_._366_._peg_._999 | -
Hexanoyl-[acyl-carrier protein]:malonyl-CoA C-acyltransferase(decarboxylating, oxoacyl- and enoyl-reducing) | NADH + H+ + (2E)-Hexenoyl-[acp] => NAD + Hexanoyl-ACP | cytosol | 1.3.1.9, 2.3.1.86 | 1590_._366_._peg_._999 | -

Subsystem: Fatty acid biosynthesis